Reactions with no subsystem in Enterococcus faecalis 7330257 1
Subsystem of AGORA2 Enterococcus faecalis 7330257 1, a genome-scale metabolic model of Enterococcus faecalis 7330257 1, version 2.01. It holds 11 reactions and 10 genes.

- ADP [cytosol] + 4 H+ [extracellular space] + phosphate [cytosol] -> ATP [cytosol] + H2O [cytosol] + 3 H+ [cytosol]. ATP synthase (four protons for one ATP) (EC 3.6.3.14), encoded by Q9W_RS09655 and Q9W_RS09660 and unknown gene and Q9W_RS09675 and unknown gene and Q9W_RS09665 and unknown gene and Q9W_RS09670 and unknown gene.
- 2 H+ [cytosol] + 0.5 O2 [cytosol] + Ubiquinol-8 [cytosol] -> H2O [cytosol] + 2 H+ [extracellular space] + Ubiquinone-8 [cytosol]. cytochrome oxidase bd (ubiquinol-8: 2 protons) (EC 1.10.3.14), encoded by 1151201.3.832_19.peg or 1151201.3.833.peg.
- Reduced ferredoxin + NADP+ -> Oxidized ferredoxin + H+ + NADPH in the cytosol. frdo (EC 1.18.1.2), no gene assigned.
- Hydrogen [cytosol] + 2 H+ [cytosol] + Ubiquinone-8 [cytosol] -> 2 H+ [extracellular space] + Ubiquinol-8 [cytosol]. hydrogenase (ubiquinone-8: 2 protons) (EC 1.12.99.6), encoded by unknown gene and Q9W_RS07665 and unknown genes.
- H+ + NADH + Ubiquinone-8 -> NAD+ + Ubiquinol-8 in the cytosol. NADH dehydrogenase (ubiquinone-8 ) (EC 1.6.5.3), encoded by Q9W_RS13925 or Q9W_RS07635.
- 2 H+ [cytosol] + Menaquinol 8 [cytosol] + 0.5 O2 [cytosol] -> H2O [cytosol] + 2 H+ [extracellular space] + Menaquinone 8 [cytosol]. cytochrome oxidase bd (menaquinol-8: 2 protons) (EC 1.10.3.12), encoded by 1151201.3.832_19.peg or 1151201.3.833.peg.
- H+ + Menaquinone 8 + NADH -> Menaquinol 8 + NAD+ in the cytosol. NADH dehydrogenase (menaquinone-8 & 0 protons) (EC 1.6.5.3), encoded by Q9W_RS07635 or Q9W_RS13925.
- H+ + Menaquinol 8 + Trimethylamine N-oxide -> H2O + Menaquinone 8 + trimethylamine in the cytosol. Trimethylamine N-oxide reductase (menaquinol 8) (EC 1.6.6.9), no gene assigned.
- 0.0079397 10-Formyltetrahydrofolate + 0.0079397 2-Demethylmenaquinone 8 + 0.0079397 5-Methyltetrahydrofolate + 0.0079397 acyl carrier protein + 0.0018061 Peptidoglycan polymer (n subunits) + 0.0079397 Adenosylcobalamin + 0.0018061 Anteisoheptadecanoyllipoteichoic acid (n=24), linked, unsubstituted + 0.0018061 Anteisoheptadecanoyllipoteichoic acid (n=24), linked, N-acetyl-D-glucosamine + 0.0018061 Anteisoheptadecanoyllipoteichoic acid (n=24), linked, D-alanine substituted + 0.0018061 Anteisoheptadecanoyllipoteichoic acid (n=24), linked, glucose substituted + 0.26756 L-alanine + 0.0079397 S-Adenosyl-L-methionine + 0.1934 L-arginine + 0.14833 L-asparagine + 0.14833 L-aspartate + 41.2914 ATP + 0.0079397 calcium(2+) + 0.0079397 Chloride + 0.0085871 cardiolipin (tetraoctadecanoyl, n-C18:0) + 0.0085871 cardiolipin (14-methyl-hexadecanoyl, anteiso-C17) + 0.0085871 cardiolipin (15-methyl-hexadecanoyl, iso-C17) + 0.0079397 CoA + 0.0079397 Co2+ + 0.026124 CTP + 0.0079397 Cu2+ + 0.056954 L-cysteine + 0.016798 dATP + 0.010079 dCTP + 0.010079 dGTP + DNA replication + 0.016798 dTTP + 0.0079397 FAD + 0.0079397 Fe2+ + 0.0079397 Fe3+ + 0.261 L-glutamine + 0.261 L-glutamate + 0.40933 Glycine + 0.0018061 glycerol teichoic acid (n=45), linked, unsubstituted + 0.0018061 glycerol teichoic acid (n=45), linked, D-ala substituted + 0.0018061 glycerol teichoic acid (n=45), linked, glucose substituted + 0.0079397 Reduced glutathione + 0.042403 GTP + 41.257 H+ + 0.081948 L-histidine + 0.0018061 Isoheptadecanoyllipoteichoic acid (n=24), linked, unsubstituted + 0.0018061 Isoheptadecanoyllipoteichoic acid (n=24), linked, N-acetyl-D-glucosamine + 0.0018061 Isoheptadecanoyllipoteichoic acid (n=24), linked, D-alanine substituted + 0.0018061 Isoheptadecanoyllipoteichoic acid (n=24), linked, glucose substituted + 0.27043 L-isoleucine + 0.0079397 potassium + 0.34746 L-leucine + 0.3237 L-lysine + 0.1135 L-methionine + 0.0079397 magnesium + 0.0079397 Mn2+ + 0.0079397 Menaquinone 8 + 0.0079397 NAD+ + 0.0079397 NADP+ + 0.0085871 phosphatidylethanolamine (dioctadecanoyl, n-C18:0) + 0.0085871 Phosphatidylethanolamine (14-methyl-hexadecanoyl, anteiso-C17) + 0.0085871 Phosphatidylethanolamine (15-methyl-hexadecanoyl, iso-C17) + 0.0085871 Phosphatidylglycerol (dioctadecanoyl, n-C18:0) + 0.0085871 Phosphatidylglycerol (14-methyl-hexadecanoyl, anteiso-C17) + 0.0085871 Phosphatidylglycerol (15-methyl-hexadecanoyl, iso-C17) + 0.17619 L-phenylalanine + 0.0079397 Protoheme + 0.16103 L-proline + Protein biosynthesis + 0.0079397 Putrescine + 0.0079397 Pyridoxal 5-phosphate + 0.0079397 Ubiquinone-8 + 0.0079397 Riboflavin + RNA transcription + 0.21675 L-serine + 0.0079397 Siroheme + 0.0079397 sulfate + 0.0079397 Spermidine + 0.0018061 Stearoyllipoteichoic acid (n=24), linked, unsubstituted + 0.0018061 Stearoyllipoteichoic acid (n=24), linked, N-acetyl-D-glucosamine + 0.0018061 Stearoyllipoteichoic acid (n=24), linked, D-alanine substituted + 0.0018061 Stearoyllipoteichoic acid (n=24), linked, glucose substituted + 0.0018061 minor teichoic acid (acetylgalactosamine glucose phosphate, n=30) + 0.0079397 5,6,7,8-Tetrahydrofolate + 0.0079397 Thiamine diphosphate + 0.18684 L-threonine + 0.054496 L-tryptophan + 0.11104 L-tyrosine + 0.0018061 Undecaprenyl diphosphate + 0.028225 UTP + 0.30772 L-valine + 0.0079397 Zinc -> 0.0072242 Peptidoglycan polymer (n-1 subunits) + 41.257 ADP + 0.0079397 apoprotein + Produced biomass + 0.0079397 Cobinamide + 0.0079397 5,6-Dimethylbenzimidazole + 45.354 H2O + 41.2491 phosphate + 0.1849 Diphosphate in the cytosol. bio1, no gene assigned.
- 2-Demethylmenaquinone 8 + H+ + NADH -> 2-Demethylmenaquinol 8 + NAD+ in the cytosol. NADH dehydrogenase (demethylmenaquinone-8 & 0 protons) (EC 1.6.5.3), encoded by Q9W_RS07635 or Q9W_RS13925.
- 2-Demethylmenaquinol 8 + H+ + Trimethylamine N-oxide -> 2-Demethylmenaquinone 8 + H2O + trimethylamine in the cytosol. Trimethylamine N-oxide reductase (demethylmenaquinol 8) (EC 1.6.6.9), no gene assigned.

Genes: Q9W_RS09655, Q9W_RS09660, Q9W_RS09675, Q9W_RS09665, Q9W_RS09670, 1151201.3.832_19.peg, 1151201.3.833.peg, Q9W_RS07665, Q9W_RS07635, Q9W_RS13925